A KEGG organism pathway
Organism: Pseudomonas ogarae F113 (Prokaryotes > Bacteria > other Gammaproteobacteria > Pseudomonas)
Projected from a reference pathway through KEGG orthologs, so not all of it need apply to this organism.

[Reaction sequence 1]
Step 1: Benzoate => (1R,6S)-1,6-Dihydroxycyclohexa-2,4-diene-1-carboxylate. Benzoate + NADH + H+ + Oxygen <=> (1R,6S)-1,6-Dihydroxycyclohexa-2,4-diene-1-carboxylate + NAD+ (R05621, EC 1.14.12.10). Catalysed by benzoate/toluate 1,2-dioxygenase subunit alpha: benA (PSF113_2897); benzoate/toluate 1,2-dioxygenase subunit beta: benB (PSF113_2896); benzoate/toluate 1,2-dioxygenase reductase component: benC (PSF113_2895).
Step 2: (1R,6S)-1,6-Dihydroxycyclohexa-2,4-diene-1-carboxylate => Catechol. (1R,6S)-1,6-Dihydroxycyclohexa-2,4-diene-1-carboxylate + NAD+ <=> Catechol + NADH + CO2 + H+ (R00813, EC 1.3.1.25). Catalysed by dihydroxycyclohexadiene carboxylate dehydrogenase: benD (PSF113_2894).
Step 3: New starting compound: Toluate => cis-1,2-Dihydroxy-4-methylcyclohexa-3,5-diene-1-carboxylate. Toluate + Oxygen + NADH + H+ <=> cis-1,2-Dihydroxy-4-methylcyclohexa-3,5-diene-1-carboxylate + NAD+ (R05290, EC 1.14.12.-). Catalysed by benzoate/toluate 1,2-dioxygenase subunit alpha: benA; benzoate/toluate 1,2-dioxygenase subunit beta: benB; benzoate/toluate 1,2-dioxygenase reductase component: benC.
Step 4: cis-1,2-Dihydroxy-4-methylcyclohexa-3,5-diene-1-carboxylate => 4-Methylcatechol. cis-1,2-Dihydroxy-4-methylcyclohexa-3,5-diene-1-carboxylate + NAD+ <=> 4-Methylcatechol + CO2 + NADH + H+ (R05292, EC 1.3.1.67). Catalysed by dihydroxycyclohexadiene carboxylate dehydrogenase: benD.
Step 5: New starting compound: o-Toluate => 1,2-Dihydroxy-6-methylcyclohexa-3,5-dienecarboxylate. o-Toluate + Oxygen + NADH + H+ <=> 1,2-Dihydroxy-6-methylcyclohexa-3,5-dienecarboxylate + NAD+ (R05428, EC 1.14.12.-). Catalysed by benzoate/toluate 1,2-dioxygenase subunit alpha: benA; benzoate/toluate 1,2-dioxygenase subunit beta: benB; benzoate/toluate 1,2-dioxygenase reductase component: benC.
Step 6: 1,2-Dihydroxy-6-methylcyclohexa-3,5-dienecarboxylate => 2,3-Dihydroxytoluene. 1,2-Dihydroxy-6-methylcyclohexa-3,5-dienecarboxylate + NAD+ <=> 2,3-Dihydroxytoluene + NADH + CO2 + H+ (R05314, EC 1.3.1.68). Catalysed by dihydroxycyclohexadiene carboxylate dehydrogenase: benD.
Step 7: New starting compound: m-Methylbenzoate => 1,6-Dihydroxy-5-methylcyclohexa-2,4-dienecarboxylate. m-Methylbenzoate + NADH + Oxygen + H+ <=> 1,6-Dihydroxy-5-methylcyclohexa-2,4-dienecarboxylate + NAD+ (R05665, EC 1.14.12.-). Catalysed by benzoate/toluate 1,2-dioxygenase subunit alpha: benA; benzoate/toluate 1,2-dioxygenase subunit beta: benB; benzoate/toluate 1,2-dioxygenase reductase component: benC.
Step 8: 1,6-Dihydroxy-5-methylcyclohexa-2,4-dienecarboxylate => 2,3-Dihydroxytoluene. 1,6-Dihydroxy-5-methylcyclohexa-2,4-dienecarboxylate + NAD+ <=> 2,3-Dihydroxytoluene + CO2 + NADH + H+ (R05309, EC 1.3.1.-). Catalysed by dihydroxycyclohexadiene carboxylate dehydrogenase: benD.

[Further reactions]
* p-Tolualdehyde => Toluate. p-Tolualdehyde + NADP+ + H2O <=> Toluate + NADPH + H+ (R05289, EC 1.2.1.28). Catalysed by benzaldehyde dehydrogenase (NAD): PSF113_2958.
* 2-Methylbenzaldehyde => o-Toluate. 2-Methylbenzaldehyde + NADP+ + H2O <=> o-Toluate + NADPH + H+ (R05663, EC 1.2.1.28). Catalysed by benzaldehyde dehydrogenase (NAD): PSF113_2958.
* 3-Methylbenzaldehyde => m-Methylbenzoate. 3-Methylbenzaldehyde + NADP+ + H2O <=> m-Methylbenzoate + NADPH + H+ (R05664, EC 1.2.1.28). Catalysed by benzaldehyde dehydrogenase (NAD): PSF113_2958.
* 2-Hydroxy-5-methyl-cis,cis-muconate <=> 2-Oxo-5-methyl-cis-muconate (R05389, EC 5.3.2.6). Catalysed by 4-oxalocrotonate tautomerase: PSF113_2467, PSF113_3736.
* Toluate => cis-1,2-Dihydroxy-4-methylcyclohexa-3,5-diene-1-carboxylate. Toluate + Oxygen + NADPH + H+ <=> cis-1,2-Dihydroxy-4-methylcyclohexa-3,5-diene-1-carboxylate + NADP+ (R05291, EC 1.14.12.-). Catalysed by benzoate/toluate 1,2-dioxygenase subunit alpha: benA; benzoate/toluate 1,2-dioxygenase subunit beta: benB; benzoate/toluate 1,2-dioxygenase reductase component: benC.
* cis-1,2-Dihydroxy-4-methylcyclohexa-3,5-diene-1-carboxylate => 4-Methylcatechol. cis-1,2-Dihydroxy-4-methylcyclohexa-3,5-diene-1-carboxylate + NADP+ <=> 4-Methylcatechol + CO2 + NADPH + H+ (R05293, EC 1.3.1.67). Catalysed by dihydroxycyclohexadiene carboxylate dehydrogenase: benD.

The pathway described above: Xylene degradation - Pseudomonas ogarae F113
KEGG pathway pfe00622
Class: Metabolism > Xenobiotics biodegradation and metabolism

[Modules complete in this genome]
* Benzoate degradation, benzoate => catechol / methylbenzoate => methylcatechol (M00551)
